Cardiolipin Biosynthesis CL(14:0/14:1(9Z)/16:1(11Z)/18:1(11Z)) (PW008560)

Organism: Saccharomyces cerevisiae S288C
Source: YMDB

Proteins:
Probable 1-acyl-sn-glycerol-3-phosphate acyltransferase (SLC1, YDL052C, P33333); Glycerol-3-phosphate O-acyltransferase 1 (GPT1, YBL011W, P32784); Glycerol-3-phosphate O-acyltransferase 2 (GPT2, YKR067W, P36148); Lysophospholipid acyltransferase (ALE1, YOR175C, Q08548); CDP-diacylglycerol--glycerol-3-phosphate 3-phosphatidyltransferase (PGS1, YCL004W, P25578); Phosphatidate cytidylyltransferase (CDS1, YBR029C, P38221); Cardiolipin synthase (CRD1, YDL142C, Q07560); Lipase 5 (TGL5, YOR081C, Q12043); Lipase 4 (TGL4, YKR089C, P36165); Phosphatidylglycerophosphatase GEP4, mitochondrial (GEP4, YHR100C, P38812); Taz1p (N1NWI7); Cld1p (N1P9W4); Mitochondrial distribution and morphology protein 35 (MDM35, YKL053C-A, O60200); Mitochondrial distribution and morphology protein 10 (MDM10, YAL010C, P18409); Maintenance of mitochondrial morphology protein 1 (MMM1, YLL006W, P41800); Mitochondrial distribution and morphology protein 34 (MDM34, YGL219C, P53083); Phosphatidate cytidylyltransferase, mitochondrial (TAM41, YGR046W, P53230); Protein UPS1, mitochondrial (UPS1, YLR193C, Q05776); Lysophosphatidic acid:oleoyl-CoA acyltransferase 1 (LOA1, YPR139C, Q06508); Mitochondrial distribution and morphology protein 12 (MDM12, YOL009C, Q92328)

Metabolites:
Coenzyme A; Glycerol 3-phosphate; Pyrophosphate; LPA(16:0/0:0); Cytidine triphosphate; Palmityl-CoA; Dihydroxyacetone phosphate; Cytidine monophosphate; NADPH; NADP; hexadec-2-enoyl-CoA; palmitoyl-CoA; hydron; water; phosphate; PA(16:0/16:1(9Z)); CL(14:0/14:1(9Z)/16:1(11Z)/18:1(11Z)); 1-MLCL(0:0/16:0/16:0/16:0); 2-MLCL(16:0/16:0/16:0/0:0); CDP-DG(14:0/14:1(9Z)); CDP-DG(16:1(11Z)/18:1(11Z)); PA(14:0/14:1(9Z)); PGP(16:0/16:0); PG(16:0/16:0); Glycerone phosphate

Reactions of these enzymes among the pathway's metabolites:
1. PA(14:0/14:1(9Z)) + Hydrogen Ion + Cytidine triphosphate => Pyrophosphate + CDP-DG(14:0/14:1(9Z)); enzyme: Phosphatidate cytidylyltransferase (CDS1), Phosphatidate cytidylyltransferase, mitochondrial (TAM41)
2. CDP-DG(14:0/14:1(9Z)) + Glycerol 3-phosphate => PGP(16:0/16:0) + Hydrogen Ion + Cytidine monophosphate; enzyme: CDP-diacylglycerol--glycerol-3-phosphate 3-phosphatidyltransferase (PGS1)
3. PGP(16:0/16:0) + water => phosphate + PG(16:0/16:0); enzyme: Phosphatidylglycerophosphatase GEP4, mitochondrial (GEP4)
4. PG(16:0/16:0) + CDP-DG(16:1(11Z)/18:1(11Z)) => Cytidine monophosphate + Hydrogen Ion + CL(14:0/14:1(9Z)/16:1(11Z)/18:1(11Z)); enzyme: Cardiolipin synthase (CRD1)
5. CL(14:0/14:1(9Z)/16:1(11Z)/18:1(11Z)) => 1-MLCL(0:0/16:0/16:0/16:0); enzyme: Cld1p (N1P9W4)
6. 2-MLCL(16:0/16:0/16:0/0:0) => CL(14:0/14:1(9Z)/16:1(11Z)/18:1(11Z)); enzyme: Taz1p (N1NWI7)